946_or_mb1_mdr_rdr_dp_mb2_lib_bz_fix (JorgeAEP/JorgeEspejel_MasterThesis): Alternate Carbon and Nitrogen source, Nucleotide Metabolism
Organism: an organism or community that the file does not name
6 reactions and 5 genes.
The model file names no subsystems; reactions are grouped by the subsystem or pathway that their identifiers have in BiGG, VMH, KEGG or MetaCyc, so a group may be only a fragment of its pathway.

1. Beta ureidopropionase (BUP)
   3-Ureidoisobutyrate + H2O + 2 H+ => L-3-Amino-isobutanoate + CO2 + Ammonium  (cytosol)
   Genes: DJGOON_03290

2. Urate oxidase (URO_c), EC 1.7.3.3
   H2O + O2 + Urate => 5-Hydroxyisourate + Hydrogen peroxide + H+  (cytosol)
   Genes: DJGOON_01982

3. Hydroxyisourate hydrolase (HIUH_c), EC 3.5.2.17
   5-Hydroxyisourate + H2O <=> 5-Hydroxy-2-oxo-4-ureido-2,5-dihydro-1H-imidazole-5-carboxylate  (cytosol)
   Genes: DJGOON_05717

4. 5-Hydroxy-2-oxo-4-ureido-2,5-dihydro-1H-imidazole-5-carboxylate decarboxylase, spontaneous (5HPUDICDC_c)
   5-Hydroxy-2-oxo-4-ureido-2,5-dihydro-1H-imidazole-5-carboxylate + H+ => Allantoin + CO2  (cytosol)
   Genes: DJGOON_00185

5. Allantoin racemase (ALLTNRA)
   Allantoin (alltn__R_c) <=> Allantoin (alltn_c)  (cytosol)
   Genes: DJGOON_06081

6. 2 oxo 4 hydroxy 4 carboxy 5 ureidoimidazoline decarboxylase  alltn R producing (OHCUDC2)
   5-Hydroxy-2-oxo-4-ureido-2,5-dihydro-1H-imidazole-5-carboxylate + H+ => Allantoin + CO2  (cytosol)
   Genes: none (spontaneous)